A KEGG organism pathway
Organism: Lacrimispora xylanolytica (Prokaryotes > Bacteria > Clostridia > Lacrimispora) (part 4 of 5)
The steps and any description are KEGG's general ones. This genome's genes are matched to them by orthology.

## Further reactions
Acetoacetyl-CoA <=> Acetoacetate. Acetoacetyl-CoA + Acetate <=> Acetoacetate + Acetyl-CoA (R01359, EC 2.8.3.8). Catalysed by acetate CoA/acetoacetate CoA-transferase alpha subunit: OW255_05425, OW255_13810; acetate CoA/acetoacetate CoA-transferase beta subunit: OW255_05430, OW255_13805.
Acetoacetyl-CoA <=> (S)-3-Hydroxybutanoyl-CoA. (S)-3-Hydroxybutanoyl-CoA + NADP+ <=> Acetoacetyl-CoA + NADPH + H+ (R01976, EC 1.1.1.157). Catalysed by 3-hydroxybutyryl-CoA dehydrogenase: OW255_07580.
3-Oxopropanoate <=> beta-Alanine. beta-Alanine + 2-Oxoglutarate <=> 3-Oxopropanoate + L-Glutamate (R00908, EC 2.6.1.120, 2.6.1.19). Catalysed by 4-aminobutyrate aminotransferase / (S)-3-amino-2-methylpropionate transaminase / 5-aminovalerate transaminase: OW255_02630; beta-alanine---2-oxoglutarate transaminase: OW255_09820.
Propanoyl-CoA <=> Propanoyl phosphate. Propanoyl-CoA + Orthophosphate <=> Propanoyl phosphate + CoA (R00921, EC 2.3.1.8). Catalysed by phosphate acetyltransferase: pta; putative phosphotransacetylase: OW255_01225, OW255_11565.
L-Glutamate <=> L-Glutamine. L-Glutamine + H2O <=> L-Glutamate + Ammonia (R00256, EC 6.3.5.5). Catalysed by carbamoyl-phosphate synthase large subunit: carB; carbamoyl-phosphate synthase small subunit: OW255_14375.
L-Glutamate <=> D-Glutamate (R00260, EC 5.1.1.3). Catalysed by glutamate racemase: murI (OW255_18325).
2-Oxoglutarate <=> L-Glutamate. 2 L-Glutamate + NADP+ <=> L-Glutamine + 2-Oxoglutarate + NADPH + H+ (R00114, EC 1.4.1.13). Catalysed by glutamate synthase (NADPH) large chain: gltB; glutamate synthase (NADPH) small chain: OW255_03950, gltA, OW255_08605.
(4R)-4-Hydroxy-2-oxoglutarate <=> L-erythro-4-Hydroxyglutamate. L-erythro-4-Hydroxyglutamate + 2-Oxoglutarate <=> (4R)-4-Hydroxy-2-oxoglutarate + L-Glutamate (R05052, EC 2.6.1.1). Catalysed by aspartate aminotransferase: OW255_14480.
(4R)-4-Hydroxy-2-oxoglutarate <=> L-erythro-4-Hydroxyglutamate. D-Aspartate + (4R)-4-Hydroxy-2-oxoglutarate <=> Oxaloacetate + L-erythro-4-Hydroxyglutamate (R05053, EC 2.6.1.21). Catalysed by D-alanine transaminase: OW255_05375.
Pyridoxine <=> Pyridoxine phosphate. ATP + Pyridoxine <=> ADP + Pyridoxine phosphate (R01909, EC 2.7.1.35). Catalysed by pyridoxine kinase: OW255_10390.
Glycine <=> L-Threonine. L-Threonine <=> Glycine + Acetaldehyde (R00751, EC 4.1.2.48). Catalysed by threonine aldolase: OW255_04520.
Ammonia <=> Hydroxylamine. Ammonia + NAD+ + H2O <=> Hydroxylamine + NADH + H+ (R00143, EC 1.7.99.1). Catalysed by hydroxylamine reductase: hcp (OW255_13260).
Ammonia <=> Carbamoyl phosphate. ATP + Ammonia + HCO3- <=> ADP + Carbamoyl phosphate + H2O (R00150, EC 2.7.2.2). Catalysed by carbamate kinase: OW255_08440.
Acetaldehyde <=> Acetate. Acetaldehyde + NAD+ + H2O <=> Acetate + NADH + H+ (R00710, EC 1.2.1.3). Catalysed by aldehyde dehydrogenase (NAD+): OW255_01500.
alpha-D-Ribose 1,2-cyclic phosphate 5-phosphate <=> D-Ribose 1,5-bisphosphate. alpha-D-Ribose 1,2-cyclic phosphate 5-phosphate + H2O <=> D-Ribose 1,5-bisphosphate (R10205, EC 3.1.4.55). Catalysed by phosphoribosyl 1,2-cyclic phosphate phosphodiesterase: OW255_02665.
(S)-Lactate <=> (R)-Lactate (R01450, EC 5.1.2.1). Catalysed by lactate racemase: larA (OW255_07585).
Acetyl phosphate <=> Acetate. Acetyl phosphate + H2O <=> Acetate + Orthophosphate (R00317, EC 3.6.1.7). Catalysed by acylphosphatase: OW255_11745.
Pyruvate <=> Acetyl-CoA. Acetyl-CoA + Formate <=> CoA + Pyruvate (R00212, EC 2.3.1.54). Catalysed by formate C-acetyltransferase: pflB (OW255_19325).
Pyruvate <=> (S)-Lactate. (S)-Lactate + NAD+ <=> Pyruvate + NADH + H+ (R00703, EC 1.1.1.27). Catalysed by L-lactate dehydrogenase: OW255_00685, OW255_14270, OW255_15015.
Pyruvate <=> L-Cysteine. L-Cysteine + H2O <=> Hydrogen sulfide + Pyruvate + Ammonia (R00782, EC 4.4.1.13). Catalysed by cysteine-S-conjugate beta-lyase: OW255_09870; cysteine-S-conjugate beta-lyase: OW255_06155.
L-Cystine <=> Thiocysteine. L-Cystine + H2O <=> Pyruvate + Ammonia + Thiocysteine (R02408, EC 4.4.1.13). Catalysed by cysteine-S-conjugate beta-lyase: OW255_09870; cysteine-S-conjugate beta-lyase: OW255_06155.
L-Cysteate <=> 3-Sulfopyruvate. L-Cysteate + 2-Oxoglutarate <=> 3-Sulfopyruvate + L-Glutamate (R02433, EC 2.6.1.1). Catalysed by aspartate aminotransferase: OW255_14480.
Pyruvate <=> D-Alanine. D-Alanine + 2-Oxoglutarate <=> Pyruvate + D-Glutamate (R01148, EC 2.6.1.21). Catalysed by D-alanine transaminase: OW255_05375.
D-Alanine <=> D-Alanyl-D-alanine. ATP + 2 D-Alanine <=> ADP + Orthophosphate + D-Alanyl-D-alanine (R01150, EC 6.3.2.4). Catalysed by D-alanine-D-alanine ligase: OW255_14495, OW255_18330.
Pyruvate <=> D-Alanine. D-Amino acid + Pyruvate <=> 2-Oxo acid + D-Alanine (R01344, EC 2.6.1.21). Catalysed by D-alanine transaminase: OW255_05375.
L-Cysteine <=> D-Cysteine (R00903, EC 5.1.1.10). Catalysed by amino-acid racemase: OW255_02585.
3-Sulfinylpyruvate <=> 3-Sulfino-L-alanine. 3-Sulfino-L-alanine + 2-Oxoglutarate <=> 3-Sulfinylpyruvate + L-Glutamate (R02619, EC 2.6.1.1). Catalysed by aspartate aminotransferase: OW255_14480.
L-Cysteine + [Enzyme]-cysteine <=> [Enzyme]-S-sulfanylcysteine. [Enzyme]-cysteine + L-Cysteine <=> [Enzyme]-S-sulfanylcysteine + L-Alanine (R07460, EC 2.8.1.7). Catalysed by cysteine desulfurase: OW255_04960, nifS (OW255_16520).
Pyruvate <=> (R)-Lactate. (R)-Lactate + 2 NAD+ + 2 Reduced ferredoxin <=> Pyruvate + 2 NADH + 2 Oxidized ferredoxin (R13049, EC 1.1.1.436). Catalysed by lactate dehydrogenase (NAD+,ferredoxin) subunit LctD: OW255_00695, OW255_07590, OW255_07625, OW255_10930; lactate dehydrogenase (NAD+,ferredoxin) subunit LctC: OW255_07620, OW255_10935; lactate dehydrogenase (NAD+,ferredoxin) subunit LctB: OW255_07615, OW255_10940.
Pyruvate <=> (S)-Lactate. (S)-Lactate + 2 NAD+ + 2 Reduced ferredoxin <=> Pyruvate + 2 NADH + 2 Oxidized ferredoxin (R13050, EC 1.1.1.436). Catalysed by lactate dehydrogenase (NAD+,ferredoxin) subunit LctD: OW255_00695, OW255_07590, OW255_07625, OW255_10930; lactate dehydrogenase (NAD+,ferredoxin) subunit LctC: OW255_07620, OW255_10935; lactate dehydrogenase (NAD+,ferredoxin) subunit LctB: OW255_07615, OW255_10940.
Mercaptopyruvate <=> L-Cysteine. L-Cysteine + 2-Oxoglutarate <=> Mercaptopyruvate + Glutamate (R00896, EC 2.6.1.1). Catalysed by aspartate aminotransferase: OW255_14480.
Phosphoenolpyruvate <=> Pyruvate. Nucleoside triphosphate + Pyruvate <=> NDP + Phosphoenolpyruvate (R02320, EC 2.7.1.40). Catalysed by pyruvate kinase: pyk.
Oxaloacetate <=> Pyruvate. Oxaloacetate + 2 Sodium cation <=> Pyruvate + CO2 + 2 Sodium cation (R12212, EC 7.2.4.2). Catalysed by oxaloacetate decarboxylase (Na+ extruding) subunit alpha: OW255_14165; carboxybiotin decarboxylase: OW255_11510, OW255_13540, OW255_17230.
L-Glutamine <=> D-Glutamine (R00579, EC 5.1.1.10). Catalysed by amino-acid racemase: OW255_02585.
4-Hydroxybutanoic acid <=> Succinate semialdehyde. 4-Hydroxybutanoic acid + NAD+ <=> Succinate semialdehyde + NADH + H+ (R01644, EC 1.1.1.61). Catalysed by 4-hydroxybutyrate dehydrogenase: OW255_07510.
4-Hydroxybutanoic acid <=> 4-Hydroxybutyryl-CoA. 4-Hydroxybutanoic acid + Acetyl-CoA <=> 4-Hydroxybutyryl-CoA + Acetate (R05336, EC 2.8.3.-). Catalysed by 4-hydroxybutyrate CoA-transferase: OW255_07520, OW255_07525.
2-Methylpropanoyl-CoA <=> 2-Methylprop-2-enoyl-CoA. 2-Methylpropanoyl-CoA + Acceptor <=> 2-Methylprop-2-enoyl-CoA + Reduced acceptor (R02661, EC 1.3.8.1). Catalysed by butyryl-CoA dehydrogenase: OW255_07595.
(S)-3-Hydroxyisobutyrate <=> (S)-Methylmalonate semialdehyde. (S)-3-Hydroxyisobutyrate + NAD+ <=> (S)-Methylmalonate semialdehyde + NADH + H+ (R05066, EC 1.1.1.31). Catalysed by 3-hydroxyisobutyrate dehydrogenase: OW255_02885.
(S)-Methylmalonate semialdehyde <=> Methylmalonate. (S)-Methylmalonate semialdehyde + NAD+ + H2O <=> Methylmalonate + NADH + H+ (R03869, EC 1.2.1.3). Catalysed by aldehyde dehydrogenase (NAD+): OW255_01500.
(S)-Methylmalonate semialdehyde <=> L-3-Aminoisobutanoate. L-3-Aminoisobutanoate + 2-Oxoglutarate <=> (S)-Methylmalonate semialdehyde + L-Glutamate (R04188, EC 2.6.1.22). Catalysed by 4-aminobutyrate aminotransferase / (S)-3-amino-2-methylpropionate transaminase / 5-aminovalerate transaminase: OW255_02630.
D-Phenylalanine <=> Phenylpyruvate. D-Phenylalanine + 2-Oxoglutarate <=> Phenylpyruvate + D-Glutamate (R01582, EC 2.6.1.21). Catalysed by D-alanine transaminase: OW255_05375.
Mandelonitrile <=> Prunasin. Prunasin + H2O <=> Mandelonitrile + D-Glucose (R02558, EC 3.2.1.21). Catalysed by beta-glucosidase: OW255_01255, OW255_08180, OW255_18925.
Prunasin <=> Amygdalin. Prunasin + D-Glucose <=> Amygdalin + H2O (R02985, EC 3.2.1.21). Catalysed by beta-glucosidase: OW255_01255, OW255_08180, OW255_18925.
Isoquercitrin <=> Rutin. Rutin + H2O <=> Isoquercitrin + beta-L-Rhamnose (R13063, EC 3.2.1.40). Catalysed by alpha-L-rhamnosidase: OW255_12185.
Quercetin <=> Isoquercitrin. Isoquercitrin + H2O <=> Quercetin + beta-D-Glucose (R13065, EC 3.2.1.21). Catalysed by beta-glucosidase: OW255_01255, OW255_08180, OW255_18925.
Taxifolin <=> Quercetin. Quercetin <=> Taxifolin (R13067). Catalysed by flavone/flavonol reductase: OW255_13790.
Glycerone phosphate <=> Methylglyoxal. Glycerone phosphate <=> Methylglyoxal + Orthophosphate (R01016, EC 4.2.3.3). Catalysed by methylglyoxal synthase: OW255_02940, mgsA (OW255_10720).
2-Deoxy-5-keto-D-gluconic acid 6-phosphate <=> 2-Deoxy-5-keto-D-gluconic acid. 2-Deoxy-5-keto-D-gluconic acid + ATP <=> 2-Deoxy-5-keto-D-gluconic acid 6-phosphate + ADP (R05661, EC 2.7.1.92). Catalysed by 5-dehydro-2-deoxygluconokinase: iolC (OW255_01945).
D-Fructose 6-phosphate <=> D-Fructose 1,6-bisphosphate. Diphosphate + D-Fructose 6-phosphate <=> Orthophosphate + D-Fructose 1,6-bisphosphate (R00764, EC 2.7.1.90). Catalysed by ATP-dependent phosphofructokinase / diphosphate-dependent phosphofructokinase: OW255_09390, OW255_20050.
GTP <=> Guanosine 3'-diphosphate 5'-triphosphate. ATP + GTP <=> AMP + Guanosine 3'-diphosphate 5'-triphosphate (R00429, EC 2.7.6.5). Catalysed by GTP diphosphokinase / guanosine-3',5'-bis(diphosphate) 3'-diphosphatase: OW255_03965; GTP pyrophosphokinase: OW255_01305, OW255_10190, OW255_18380.
Guanosine 3',5'-bis(diphosphate) <=> GDP. Guanosine 3',5'-bis(diphosphate) + H2O <=> GDP + Diphosphate (R00336, EC 3.1.7.2). Catalysed by GTP diphosphokinase / guanosine-3',5'-bis(diphosphate) 3'-diphosphatase: OW255_03965.
GDP <=> GTP. GTP + Pyruvate <=> GDP + Phosphoenolpyruvate (R00430, EC 2.7.1.40). Catalysed by pyruvate kinase: pyk.
GTP <=> 3',5'-Cyclic GMP. GTP <=> 3',5'-Cyclic GMP + Diphosphate (R00434, EC 4.6.1.1). Catalysed by adenylate cyclase: OW255_09045.
Guanine <=> GMP. GMP + Diphosphate <=> Guanine + 5-Phospho-alpha-D-ribose 1-diphosphate (R01229, EC 2.4.2.22, 2.4.2.8). Catalysed by hypoxanthine phosphoribosyltransferase: hpt (OW255_01430); xanthine phosphoribosyltransferase: OW255_01330.
Xanthine <=> Xanthosine 5'-phosphate. Xanthosine 5'-phosphate + Diphosphate <=> Xanthine + 5-Phospho-alpha-D-ribose 1-diphosphate (R02142, EC 2.4.2.22, 2.4.2.8). Catalysed by hypoxanthine phosphoribosyltransferase: hpt; xanthine phosphoribosyltransferase: OW255_01330.
Xanthosine <=> Xanthine. Xanthosine + Orthophosphate <=> Xanthine + alpha-D-Ribose 1-phosphate (R02297, EC 2.4.2.1). Catalysed by purine-nucleoside phosphorylase: OW255_17410; purine/pyrimidine-nucleoside phosphorylase: OW255_07410.
dGTP <=> dGMP. dGTP + H2O <=> dGMP + Diphosphate (R01855, EC 3.6.1.-). Catalysed by XTP/dITP diphosphohydrolase: OW255_17635.
dGTP <=> Deoxyguanosine. dGTP + H2O <=> Deoxyguanosine + Triphosphate (R01856, EC 3.1.5.1). Catalysed by dGTPase: OW255_09980.
Deoxyguanosine <=> Guanine. Deoxyguanosine + Orthophosphate <=> Guanine + 2-Deoxy-D-ribose 1-phosphate (R01969, EC 2.4.2.1). Catalysed by purine-nucleoside phosphorylase: OW255_17410.
GTP <=> dGTP. GTP + Formate <=> dGTP + CO2 + H2O (R11633, EC 1.1.98.6). Catalysed by ribonucleoside-triphosphate reductase (formate): OW255_08520, nrdD (OW255_09260).
Tetrahydrofolate <=> 10-Formyltetrahydrofolate. L-Methionyl-tRNA + 10-Formyltetrahydrofolate <=> Tetrahydrofolate + N-Formylmethionyl-tRNA (R03940, EC 2.1.2.9). Catalysed by methionyl-tRNA formyltransferase: fmt (OW255_10340).
Tetrahydrofolate <=> 5,10-Methenyltetrahydrofolate. 5'-Phosphoribosylglycinamide + 5,10-Methenyltetrahydrofolate + H2O <=> 5'-Phosphoribosyl-N-formylglycinamide + Tetrahydrofolate (R04326, EC 2.1.2.2). Catalysed by phosphoribosylglycinamide formyltransferase 1: purN.
L-Methionine <=> Methanethiol. O-Acetyl-L-homoserine + Methanethiol <=> L-Methionine + Acetate (R00651, EC 2.5.1.49). Catalysed by O-acetylhomoserine (thiol)-lyase: OW255_06140.
Adenosine <=> Adenine. Adenosine + Orthophosphate <=> Adenine + alpha-D-Ribose 1-phosphate (R01561, EC 2.4.2.1). Catalysed by purine-nucleoside phosphorylase: OW255_17410; purine/pyrimidine-nucleoside phosphorylase: OW255_07410.
AMP <=> Adenine. AMP + Diphosphate <=> Adenine + 5-Phospho-alpha-D-ribose 1-diphosphate (R00190, EC 2.4.2.7). Catalysed by adenine phosphoribosyltransferase: OW255_03945.
ATP <=> 3',5'-Cyclic AMP. ATP <=> 3',5'-Cyclic AMP + Diphosphate (R00089, EC 4.6.1.1). Catalysed by adenylate cyclase: OW255_09045.
dATP <=> dADP. dATP + Pyruvate <=> dADP + Phosphoenolpyruvate (R01138, EC 2.7.1.40). Catalysed by pyruvate kinase: pyk.
dADP <=> dAMP. ATP + dAMP <=> ADP + dADP (R01547, EC 2.7.4.3). Catalysed by adenylate kinase: OW255_18070.
Deoxyadenosine <=> Deoxyinosine. Deoxyadenosine + H2O <=> Deoxyinosine + Ammonia (R02556, EC 3.5.4.4). Catalysed by adenosine deaminase: add.
Deoxyadenosine <=> Adenine. Deoxyadenosine + Orthophosphate <=> Adenine + 2-Deoxy-D-ribose 1-phosphate (R02557, EC 2.4.2.1). Catalysed by purine-nucleoside phosphorylase: OW255_17410.
ATP <=> dATP. ATP + Formate <=> dATP + CO2 + H2O (R11634, EC 1.1.98.6). Catalysed by ribonucleoside-triphosphate reductase (formate): OW255_08520, nrdD.
Sulfite <=> Hydrogen sulfide. Sulfite + 3 NADH + 3 H+ <=> Hydrogen sulfide + 3 NAD+ + 3 H2O (R10146). Catalysed by anaerobic sulfite reductase subunit C: asrC; anaerobic sulfite reductase subunit A: asrA; anaerobic sulfite reductase subunit B: asrB.
Cob(I)yrinate a,c diamide <=> Adenosyl cobyrinate a,c diamide. Cob(I)yrinate a,c diamide + ATP <=> Adenosyl cobyrinate a,c diamide + Triphosphate (R05220, EC 2.5.1.17). Catalysed by cob(I)alamin adenosyltransferase: OW255_14245.
1-(5'-Phosphoribosyl)-5-amino-4-imidazolecarboxamide <=> 5-Amino-4-imidazolecarboxyamide. 1-(5'-Phosphoribosyl)-5-amino-4-imidazolecarboxamide + Diphosphate <=> 5-Amino-4-imidazolecarboxyamide + 5-Phospho-alpha-D-ribose 1-diphosphate (R04378, EC 2.4.2.7). Catalysed by adenine phosphoribosyltransferase: OW255_03945.
Hypoxanthine <=> Adenine. Adenine + H2O <=> Hypoxanthine + Ammonia (R01244, EC 3.5.4.2). Catalysed by adenine deaminase: OW255_15590.
Hypoxanthine <=> Deoxyinosine. Deoxyinosine + Orthophosphate <=> Hypoxanthine + 2-Deoxy-D-ribose 1-phosphate (R02748, EC 2.4.2.1). Catalysed by purine-nucleoside phosphorylase: OW255_17410.
IMP <=> Hypoxanthine. IMP + Diphosphate <=> Hypoxanthine + 5-Phospho-alpha-D-ribose 1-diphosphate (R01132, EC 2.4.2.8). Catalysed by hypoxanthine phosphoribosyltransferase: hpt.
Dimethylallyl diphosphate <=> tRNA containing 6-isopentenyladenosine. Dimethylallyl diphosphate + tRNA adenine <=> Diphosphate + tRNA containing 6-isopentenyladenosine (R01122, EC 2.5.1.75). Catalysed by tRNA dimethylallyltransferase: miaA (OW255_10665).
3-Methyl-2-oxobutanoic acid <=> L-Valine. L-Valine + Pyruvate <=> 3-Methyl-2-oxobutanoic acid + L-Alanine (R01215, EC 2.6.1.66). Catalysed by alanine-synthesizing transaminase: OW255_07855.
2-Oxobutanoate <=> Propanoyl-CoA. 2-Oxobutanoate + CoA <=> Propanoyl-CoA + Formate (R06987, EC 2.3.1.54). Catalysed by formate C-acetyltransferase: pflB.
D-Fructose <=> D-Fructose 6-phosphate. ATP + D-Fructose <=> ADP + D-Fructose 6-phosphate (R00760, EC 2.7.1.4). Catalysed by fructokinase: OW255_06425.
D-Fructose 1-phosphate <=> Glycerone phosphate. D-Fructose 1-phosphate <=> Glycerone phosphate + D-Glyceraldehyde (R02568, EC 4.1.2.13). Catalysed by fructose-bisphosphate aldolase, class II: OW255_01940, OW255_11470, fba.
D-Fructose 1-phosphate <=> D-Fructose 1,6-bisphosphate. ATP + D-Fructose 1-phosphate <=> ADP + D-Fructose 1,6-bisphosphate (R13203, EC 2.7.1.56). Catalysed by 1-phosphofructokinase: pfkB (OW255_08790).
D-Fructose <=> D-Fructose 1-phosphate. Protein N(pi)-phospho-L-histidine + D-Fructose <=> Protein histidine + D-Fructose 1-phosphate (R03232, EC 2.7.1.202). Catalysed by fructose PTS system EIIA component: OW255_11460; fructose PTS system EIIB component: OW255_11480; fructose PTS system EIIBC or EIIC component: OW255_08795, OW255_11475.
alpha-D-Glucose <=> beta-D-Glucose (R01602, EC 5.1.3.3). Catalysed by aldose 1-epimerase: OW255_11705.
beta-D-Glucose <=> beta-D-Glucose 6-phosphate. ATP + beta-D-Glucose <=> ADP + beta-D-Glucose 6-phosphate (R01600, EC 2.7.1.2). Catalysed by glucokinase: OW255_20460.
alpha-D-Glucose <=> Dextrin. Dextrin + H2O <=> D-Glucose + Dextrin (R01791, EC 3.2.1.10). Catalysed by oligo-1,6-glucosidase: OW255_09530, OW255_16950.
CTP <=> CMP. CTP + H2O <=> CMP + Diphosphate (R00515, EC 3.6.1.-). Catalysed by nucleoside triphosphate pyrophosphatase: OW255_16135.
Cytidine <=> Uridine. Cytidine + H2O <=> Uridine + Ammonia (R01878, EC 3.5.4.5). Catalysed by cytidine deaminase: OW255_14885.
Cytidine <=> Cytosine. Cytidine + Orthophosphate <=> Cytosine + alpha-D-Ribose 1-phosphate (R02296, EC 2.4.2.2). Catalysed by pyrimidine-nucleoside phosphorylase: OW255_14880; purine/pyrimidine-nucleoside phosphorylase: OW255_07410.
CMP <=> Cytidine. ATP + Cytidine <=> ADP + CMP (R00513, EC 2.7.1.48). Catalysed by uridine kinase: OW255_10005, udk (OW255_11270).
CMP <=> Cytidine. UTP + Cytidine <=> UDP + CMP (R00516). Catalysed by uridine kinase: OW255_10005, udk.
CMP <=> Cytidine. GTP + Cytidine <=> GDP + CMP (R00517, EC 2.7.1.48). Catalysed by uridine kinase: OW255_10005, udk.
CMP <=> Cytidine. dATP + Cytidine <=> dADP + CMP (R01548). Catalysed by uridine kinase: OW255_10005, udk.
CMP <=> Cytidine. dGTP + Cytidine <=> dGDP + CMP (R02091). Catalysed by uridine kinase: OW255_10005, udk.
CMP <=> Cytidine. dCTP + Cytidine <=> dCDP + CMP (R02371). Catalysed by uridine kinase: OW255_10005, udk.
CMP <=> Cytidine. dUTP + Cytidine <=> dUDP + CMP (R02372). Catalysed by uridine kinase: OW255_10005, udk.
CDP <=> CMP. ATP + CMP <=> ADP + CDP (R00512, EC 2.7.4.25). Catalysed by CMP/dCMP kinase: cmk (OW255_05490).
dUMP <=> dCMP. dCMP + H2O <=> dUMP + Ammonia (R01663, EC 3.5.4.12). Catalysed by dCMP deaminase: OW255_19135.
dUTP <=> UTP. UTP + Formate <=> dUTP + CO2 + H2O (R11635, EC 1.1.98.6). Catalysed by ribonucleoside-triphosphate reductase (formate): OW255_08520, nrdD.
CTP <=> dCTP. CTP + Formate <=> dCTP + CO2 + H2O (R11636, EC 1.1.98.6). Catalysed by ribonucleoside-triphosphate reductase (formate): OW255_08520, nrdD.
L-Lysine <=> (3S)-3,6-Diaminohexanoate (R00461, EC 5.4.3.2). Catalysed by lysine 2,3-aminomutase: ablA (OW255_16385).
(S)-5-Amino-3-oxohexanoic acid <=> L-3-Aminobutyryl-CoA. (S)-5-Amino-3-oxohexanoic acid + Acetyl-CoA <=> L-3-Aminobutyryl-CoA + Acetoacetate (R10564, EC 2.3.1.247). Catalysed by 3-keto-5-aminohexanoate cleavage enzyme: OW255_13820.
Glutaconyl-1-CoA <=> Crotonoyl-CoA. Glutaconyl-1-CoA <=> Crotonoyl-CoA + CO2 (R03028, EC 1.3.8.6, 7.2.4.5). Catalysed by carboxybiotin decarboxylase: OW255_11510, OW255_13540, OW255_17230.
D-Lysine <=> 6-Amino-2-oxohexanoate. D-Lysine + 2-Oxo acid <=> 6-Amino-2-oxohexanoate + D-Amino acid (R02851, EC 2.6.1.21). Catalysed by D-alanine transaminase: OW255_05375.
L-Serine <=> D-Serine (R00589, EC 5.1.1.10). Catalysed by amino-acid racemase: OW255_02585.
L-Serine <=> Dehydroalanine. L-Serine <=> Dehydroalanine + H2O (R00590, EC 4.3.1.17). Catalysed by L-serine dehydratase: sdaAA, sdaAB.
L-Serine <=> 5,10-Methylenetetrahydromethanopterin. L-Serine + 5,6,7,8-Tetrahydromethanopterin <=> 5,10-Methylenetetrahydromethanopterin + Glycine + H2O (R09099, EC 2.1.2.1). Catalysed by glycine hydroxymethyltransferase: OW255_03620.
Chitin <=> N-Acetyl-D-glucosamine. Chitin + H2O <=> N-Acetyl-D-glucosamine + Chitin (R01206, EC 3.2.1.14). Catalysed by chitinase: OW255_15460.
Chitin <=> Chitobiose. Chitin + H2O <=> Chitobiose + Chitin (R02334, EC 3.2.1.14). Catalysed by chitinase: OW255_15460.
Hydroxyproline <=> L-1-Pyrroline-3-hydroxy-5-carboxylate. Hydroxyproline + NAD+ <=> L-1-Pyrroline-3-hydroxy-5-carboxylate + NADH + H+ (R03291, EC 1.5.1.2). Catalysed by pyrroline-5-carboxylate reductase: proC.
Hydroxyproline <=> L-1-Pyrroline-3-hydroxy-5-carboxylate. Hydroxyproline + NADP+ <=> L-1-Pyrroline-3-hydroxy-5-carboxylate + NADPH + H+ (R03293, EC 1.5.1.2). Catalysed by pyrroline-5-carboxylate reductase: proC.
alpha-D-Ribose 1-phosphate <=> D-Ribose 5-phosphate (R01057, EC 5.4.2.2, 5.4.2.7). Catalysed by phosphoglucomutase: OW255_05160, OW255_18815; phosphopentomutase: OW255_14890.
UMP <=> UTP. UTP + H2O <=> UMP + Diphosphate (R00662, EC 3.6.1.-). Catalysed by nucleoside triphosphate pyrophosphatase: OW255_16135.
UMP <=> Uracil. UMP + Diphosphate <=> Uracil + 5-Phospho-alpha-D-ribose 1-diphosphate (R00966, EC 2.4.2.9). Catalysed by uracil phosphoribosyltransferase: upp (OW255_11670).
UMP <=> Uridine. UTP + Uridine <=> UDP + UMP (R00967). Catalysed by uridine kinase: OW255_10005, udk.
UMP <=> Uridine. GTP + Uridine <=> GDP + UMP (R00968, EC 2.7.1.48). Catalysed by uridine kinase: OW255_10005, udk.
UMP <=> Uridine. ITP + Uridine <=> IDP + UMP (R00970). Catalysed by uridine kinase: OW255_10005, udk.
UMP <=> Uridine. dGTP + Uridine <=> dGDP + UMP (R01880). Catalysed by uridine kinase: OW255_10005, udk.
UMP <=> Uridine. dTTP + Uridine <=> dTDP + UMP (R02097). Catalysed by uridine kinase: OW255_10005, udk.
UMP <=> Uridine. dCTP + Uridine <=> dCDP + UMP (R02327). Catalysed by uridine kinase: OW255_10005, udk.
UMP <=> Uridine. dUTP + Uridine <=> dUDP + UMP (R02332). Catalysed by uridine kinase: OW255_10005, udk.
Thiamin diphosphate <=> Thiamin monophosphate. Thiamin diphosphate + H2O <=> Thiamin monophosphate + Orthophosphate (R00615, EC 3.6.1.-). Catalysed by ribosome biogenesis GTPase / thiamine phosphate phosphatase: rsgA.
Thiamin diphosphate <=> Thiamin triphosphate. Thiamin diphosphate + ADP <=> Thiamin triphosphate + AMP (R11319, EC 2.7.4.3). Catalysed by adenylate kinase: OW255_18070.
myo-Inositol <=> 2,4,6/3,5-Pentahydroxycyclohexanone. myo-Inositol + NAD+ <=> 2,4,6/3,5-Pentahydroxycyclohexanone + NADH + H+ (R01183, EC 1.1.1.18). Catalysed by myo-inositol 2-dehydrogenase / D-chiro-inositol 1-dehydrogenase: iolG (OW255_01960).
2,4,6/3,5-Pentahydroxycyclohexanone <=> 3D-3,5/4-Trihydroxycyclohexane-1,2-dione. 2,4,6/3,5-Pentahydroxycyclohexanone <=> 3D-3,5/4-Trihydroxycyclohexane-1,2-dione + H2O (R02782, EC 4.2.1.44). Catalysed by inosose dehydratase: iolE (OW255_01955).
3D-3,5/4-Trihydroxycyclohexane-1,2-dione <=> 5-Deoxy-D-glucuronate. 3D-3,5/4-Trihydroxycyclohexane-1,2-dione + H2O <=> 5-Deoxy-D-glucuronate (R08603, EC 3.7.1.22). Catalysed by 3D-(3,5/4)-trihydroxycyclohexane-1,2-dione acylhydrolase (decyclizing): iolD (OW255_01950).
5-Deoxy-D-glucuronate <=> 2-Deoxy-5-keto-D-gluconic acid (R08503, EC 5.3.1.30). Catalysed by 5-deoxy-glucuronate isomerase: OW255_01965.
Carboxynorspermidine <=> Norspermidine. Carboxynorspermidine <=> Norspermidine + CO2 (R09082, EC 4.1.1.96). Catalysed by carboxynorspermidine decarboxylase: nspC (OW255_18895).
meso-2,6-Diaminoheptanedioate <=> UDP-N-acetylmuramoyl-L-alanyl-gamma-D-glutamyl-meso-2,6-diaminopimelate. ATP + UDP-N-acetylmuramoyl-L-alanyl-D-glutamate + meso-2,6-Diaminoheptanedioate <=> ADP + Orthophosphate + UDP-N-acetylmuramoyl-L-alanyl-gamma-D-glutamyl-meso-2,6-diaminopimelate (R02788, EC 6.3.2.13). Catalysed by UDP-N-acetylmuramoyl-L-alanyl-D-glutamate--2,6-diaminopimelate ligase: OW255_10320.
UDP-N-acetylmuramoyl-L-alanyl-D-glutamyl-6-carboxy-L-lysyl-D-alanyl-D-alanine <=> Undecaprenyl-diphospho-N-acetylmuramoyl-L-alanyl-D-glutamyl-meso-2,6-diaminopimeloyl-D-alanyl-D-alanine. UDP-N-acetylmuramoyl-L-alanyl-D-glutamyl-6-carboxy-L-lysyl-D-alanyl-D-alanine + di-trans,poly-cis-Undecaprenyl phosphate <=> UMP + Undecaprenyl-diphospho-N-acetylmuramoyl-L-alanyl-D-glutamyl-meso-2,6-diaminopimeloyl-D-alanyl-D-alanine (R05630, EC 2.7.8.13). Catalysed by phospho-N-acetylmuramoyl-pentapeptide-transferase: mraY (OW255_08660).
Undecaprenyl-diphospho-N-acetylmuramoyl-L-alanyl-D-glutamyl-meso-2,6-diaminopimeloyl-D-alanyl-D-alanine <=> Undecaprenyl-diphospho-N-acetylmuramoyl-(N-acetylglucosamine)-L-alanyl-D-glutamyl-meso-2,6-diaminopimeloyl-D-alanyl-D-alanine. Undecaprenyl-diphospho-N-acetylmuramoyl-L-alanyl-D-glutamyl-meso-2,6-diaminopimeloyl-D-alanyl-D-alanine + UDP-N-acetyl-alpha-D-glucosamine <=> Undecaprenyl-diphospho-N-acetylmuramoyl-(N-acetylglucosamine)-L-alanyl-D-glutamyl-meso-2,6-diaminopimeloyl-D-alanyl-D-alanine + UDP (R05032, EC 2.4.1.227). Catalysed by UDP-N-acetylglucosamine--N-acetylmuramyl-(pentapeptide) pyrophosphoryl-undecaprenol N-acetylglucosamine transferase: OW255_20170.
Sucrose <=> D-Glucose + D-Fructose. Sucrose + H2O <=> D-Fructose + D-Glucose (R00801, EC 3.2.1.10, 3.2.1.20). Catalysed by oligo-1,6-glucosidase: OW255_09530, OW255_16950; alpha-glucosidase: OW255_09535, OW255_16945.
Cellobiose <=> D-Glucose. Cellobiose + H2O <=> 2 D-Glucose (R00306, EC 3.2.1.21). Catalysed by beta-glucosidase: OW255_01255, OW255_08180, OW255_18925.
Cellobiose <=> D-Glucose 1-phosphate. Cellobiose + Orthophosphate <=> D-Glucose 1-phosphate + D-Glucose (R00952, EC 2.4.1.20). Catalysed by cellobiose phosphorylase: OW255_11945.
Cellulose <=> Cellodextrin. Cellulose + H2O <=> Cellulose + Cellodextrin (R11307, EC 3.2.1.4). Catalysed by endoglucanase: OW255_06705.
Cellodextrin <=> Cellobiose. Cellodextrin + (n-2) H2O <=> (n-2) D-Glucose + Cellobiose (R02887, EC 3.2.1.21). Catalysed by beta-glucosidase: OW255_01255, OW255_08180, OW255_18925.
Cellodextrin <=> Cellobiose (R11308, EC 3.2.1.4). Catalysed by endoglucanase: OW255_06705.
beta-D-Glucoside <=> D-Glucose. beta-D-Glucoside + H2O <=> D-Glucose + ROH (R03527, EC 3.2.1.21). Catalysed by beta-glucosidase: OW255_01255, OW255_08180, OW255_18925.
D-Glucuronolactone <=> D-Glucarate. D-Glucuronolactone + NAD+ + 2 H2O <=> D-Glucarate + NADH + H+ (R02957, EC 1.2.1.3). Catalysed by aldehyde dehydrogenase (NAD+): OW255_01500.
3-Dehydro-L-gulonate <=> (4R,5S)-4,5,6-Trihydroxy-2,3-dioxohexanoate. 3-Dehydro-L-gulonate + NAD+ <=> (4R,5S)-4,5,6-Trihydroxy-2,3-dioxohexanoate + NADH + H+ (R02637, EC 1.1.1.130). Catalysed by 3-dehydro-L-gulonate 2-dehydrogenase: yiaK (OW255_01530).
3-Dehydro-L-gulonate <=> (4R,5S)-4,5,6-Trihydroxy-2,3-dioxohexanoate. 3-Dehydro-L-gulonate + NADP+ <=> (4R,5S)-4,5,6-Trihydroxy-2,3-dioxohexanoate + NADPH + H+ (R02639, EC 1.1.1.130). Catalysed by 3-dehydro-L-gulonate 2-dehydrogenase: yiaK.
L-Xylulose <=> L-Xylulose 1-phosphate. ATP + L-Xylulose <=> ADP + L-Xylulose 1-phosphate (R01902, EC 2.7.1.5). Catalysed by rhamnulokinase: rhaB (OW255_05655).
L-Xylulose 1-phosphate <=> Glycolaldehyde. L-Xylulose 1-phosphate <=> Glycerone phosphate + Glycolaldehyde (R01785, EC 4.1.2.19). Catalysed by rhamnulose-1-phosphate aldolase: rhaD (OW255_05670).
L-Arabinose <=> L-Ribulose (R01761, EC 5.3.1.4). Catalysed by L-arabinose isomerase: araA (OW255_03715).
O-Succinyl-L-homoserine <=> 2-Oxobutanoate. O-Succinyl-L-homoserine + H2O <=> 2-Oxobutanoate + Succinate + Ammonia (R00999, EC 2.5.1.48). Catalysed by cystathionine gamma-synthase: OW255_06150.
O-Succinyl-L-homoserine <=> L-Homocysteine. O-Succinyl-L-homoserine + Hydrogen sulfide <=> L-Homocysteine + Succinate (R01288, EC 2.5.1.48). Catalysed by cystathionine gamma-synthase: OW255_06150.
Indole-3-acetaldehyde <=> Indole-3-acetate. Indole-3-acetaldehyde + NAD+ + H2O <=> Indole-3-acetate + NADH + H+ (R02678, EC 1.2.1.3). Catalysed by aldehyde dehydrogenase (NAD+): OW255_01500.
Nicotinate D-ribonucleotide <=> Nicotinate. Nicotinate D-ribonucleotide + Diphosphate + ADP + Orthophosphate <=> Nicotinate + 5-Phospho-alpha-D-ribose 1-diphosphate + ATP + H2O + H+ (R01724, EC 6.3.4.21). Catalysed by nicotinate phosphoribosyltransferase: OW255_06290.
Nicotinate D-ribonucleotide <=> Deamino-NAD+. Deamino-NAD+ + H2O <=> AMP + Nicotinate D-ribonucleotide (R03004, EC 3.6.1.22). Catalysed by NAD+ diphosphatase: nudC (OW255_00120).
Nicotinate D-ribonucleoside <=> Nicotinate. Nicotinate D-ribonucleoside + Orthophosphate <=> Nicotinate + alpha-D-Ribose 1-phosphate + H+ (R02295, EC 2.4.2.1). Catalysed by purine-nucleoside phosphorylase: OW255_17410.
NAD+ <=> Nicotinamide. NAD+ + Histone N6-acetyl-L-lysine + H2O <=> Nicotinamide + Histone-L-lysine + O-Acetyl-ADP-ribose + H+ (R10633, EC 2.3.1.286). Catalysed by NAD-dependent protein deacetylase/lipoamidase: OW255_19815.
NAD+ <=> Nicotinamide. NAD+ + Protein N6-acetyl-L-lysine + H2O <=> Nicotinamide + Protein lysine + O-Acetyl-ADP-ribose + H+ (R10634, EC 2.3.1.286). Catalysed by NAD-dependent protein deacetylase/lipoamidase: OW255_19815.
dGDP <=> dGTP. dGTP + Pyruvate <=> dGDP + Phosphoenolpyruvate (R01858, EC 2.7.1.40). Catalysed by pyruvate kinase: pyk.
dGDP <=> dGMP. ATP + dGMP <=> ADP + dGDP (R02090, EC 2.7.4.8). Catalysed by guanylate kinase: gmk.
dCDP <=> dCMP. ATP + dCMP <=> ADP + dCDP (R01665, EC 2.7.4.25). Catalysed by CMP/dCMP kinase: cmk.
L-Alanine <=> D-Alanine (R00401, EC 5.1.1.1). Catalysed by alanine racemase: alr (OW255_12875).
L-Arginine <=> D-Arginine (R00567, EC 5.1.1.10). Catalysed by amino-acid racemase: OW255_02585.
D-Arginine <=> 5-Guanidino-2-oxopentanoate. D-Arginine + 2-Oxo acid <=> 5-Guanidino-2-oxopentanoate + D-Amino acid (R02924, EC 2.6.1.21). Catalysed by D-alanine transaminase: OW255_05375.
Indole <=> L-Tryptophan. L-Serine + Indole <=> L-Tryptophan + H2O (R00674, EC 4.2.1.20). Catalysed by tryptophan synthase alpha chain: trpA; tryptophan synthase beta chain: trpB.
Pyridoxamine phosphate <=> Pyridoxamine. ATP + Pyridoxamine <=> ADP + Pyridoxamine phosphate (R02493, EC 2.7.1.35). Catalysed by pyridoxine kinase: OW255_10390.
O-Phospho-L-serine <=> L-Cysteine. O-Phospho-L-serine + Hydrogen sulfide <=> L-Cysteine + Orthophosphate (R07274, EC 2.5.1.47). Catalysed by cysteine synthase: cysK, OW255_09875.
Tryptamine <=> Indole-3-acetaldehyde. Tryptamine + H2O + Oxygen <=> Indole-3-acetaldehyde + Ammonia + Hydrogen peroxide (R02173, EC 1.4.3.4). Catalysed by monoamine oxidase: OW255_13085.
Thymine <=> Thymidine. Thymidine + Orthophosphate <=> Thymine + 2-Deoxy-D-ribose 1-phosphate (R01570, EC 2.4.2.2). Catalysed by pyrimidine-nucleoside phosphorylase: OW255_14880; purine/pyrimidine-nucleoside phosphorylase: OW255_07410.
Thymidine <=> dTMP. ATP + Thymidine <=> ADP + dTMP (R01567, EC 2.7.1.21). Catalysed by thymidine kinase: OW255_12620.
dTTP <=> dTMP. dTTP + H2O <=> dTMP + Diphosphate (R11323, EC 3.6.1.-). Catalysed by nucleoside triphosphate pyrophosphatase: OW255_16135.
Biotin <=> Biotinyl-5'-AMP. ATP + Biotin <=> Diphosphate + Biotinyl-5'-AMP (R01074, EC 6.3.4.15). Catalysed by BirA family transcriptional regulator, biotin operon repressor / biotin---[acetyl-CoA-carboxylase] ligase: OW255_08570.
Biotinyl-5'-AMP <=> Holo-[carboxylase]. Biotinyl-5'-AMP + Apo-[carboxylase] <=> AMP + Holo-[carboxylase] (R05145, EC 6.3.4.15). Catalysed by BirA family transcriptional regulator, biotin operon repressor / biotin---[acetyl-CoA-carboxylase] ligase: OW255_08570.
(S)-Ureidoglycine <=> (S)-Ureidoglycolate. (S)-Ureidoglycine + H2O <=> (S)-Ureidoglycolate + Ammonia (R05554, EC 3.5.3.26). Catalysed by (S)-ureidoglycine aminohydrolase: allE (OW255_02335).
HCO3- <=> CO2. HCO3- + H+ <=> CO2 + H2O (R10092, EC 4.2.1.1). Catalysed by carbonic anhydrase: OW255_07845, OW255_17185.
Maltose <=> D-Glucose. Maltose + H2O <=> 2 D-Glucose (R00028, EC 3.2.1.20). Catalysed by alpha-glucosidase: OW255_09535, OW255_16945.
Maltose <=> D-Glucose. Amylose + n D-Glucose <=> n Maltose (R05196, EC 2.4.1.25). Catalysed by 4-alpha-glucanotransferase: malQ.
Naringenin 7-O-beta-D-glucoside <=> Naringin. Naringin + H2O <=> Naringenin 7-O-beta-D-glucoside + beta-L-Rhamnose (R13064, EC 3.2.1.40). Catalysed by alpha-L-rhamnosidase: OW255_12185.
Naringenin <=> Naringenin 7-O-beta-D-glucoside. Naringenin 7-O-beta-D-glucoside + H2O <=> Naringenin + beta-D-Glucose (R13081, EC 3.2.1.21). Catalysed by beta-glucosidase: OW255_01255, OW255_08180, OW255_18925.
Tyramine <=> 4-Hydroxyphenylacetaldehyde. Tyramine + H2O + Oxygen <=> 4-Hydroxyphenylacetaldehyde + Ammonia + Hydrogen peroxide (R02382, EC 1.4.3.4, 1.4.3.-). Catalysed by monoamine oxidase: OW255_13085; tyramine oxidase subunit B: OW255_02555.

This pathway is Metabolic pathways - Lacrimispora xylanolytica.
KEGG pathway lxa01100
